Ubiquinone and other terpenoid-quinone biosynthesis in Chloroflexus aggregans (strain MD-66 / DSM 9485)
Subsystem of Path2Models BMID000000141602, a genome-scale metabolic model of Chloroflexus aggregans (strain MD-66 / DSM 9485). It holds 20 reactions and 24 genes.
The model assigns no subsystems; reactions are grouped by the KEGG pathway of their KEGG reaction, so a group may be only a fragment of its pathway. Arrows are two-way because the pipeline did not curate directions.

1. 4-(2-carboxyphenyl)-4-oxobutanoyl-CoA dehydratase (cyclizing) (MNXR32993_i), EC 4.1.3.36
   H2O + 1,4-dihydroxy-2-naphthoyl-CoA(4-) <=> H(+) + 4-(2'-carboxyphenyl)-4-oxobutyryl-CoA  (intracellular)
   Genes: Cagg_1162 or MetaCyc_GHS8_1175_MONOMER
   KEGG R07263

2. O-Succinylbenzoate:CoA ligase (AMP-forming) (MNXR33936_i), EC 6.2.1.26
   diphosphate(3-) + AMP + 4-(2'-carboxyphenyl)-4-oxobutyryl-CoA <=> CoA + 2-succinatobenzoate + ATP  (intracellular)
   Genes: Cagg_1159 or MetaCyc_GHS8_1172_MONOMER
   KEGG R04030

3. (1R,6R)-6-hydroxy-2-succinylcyclohexa-2,4-diene-1-carboxylate hydrolyase (2-succinylbenzoate-forming) (MNXR4945_i), EC 4.2.1.113
   2-succinatobenzoate + H2O <=> (1R,6R)-2-(3-carboxylatopropanoyl)-6-hydroxycyclohexa-2,4-diene-1-carboxylate  (intracellular)
   Genes: Cagg_2645 or MetaCyc_GHS8_221_MONOMER
   KEGG R04031

4. 2-succinyl-6-hydroxy-2,4-cyclohexadiene-1-carboxylate synthase (MNXR57288_i), EC 4.2.99.20
   (1R,6R)-2-(3-carboxylatopropanoyl)-6-hydroxycyclohexa-2,4-diene-1-carboxylate + pyruvate <=> 2-succinyl-5-enolpyruvyl-6-hydroxy-3-cyclohexene-1-carboxylate  (intracellular)
   Genes: Cagg_1168 or MetaCyc_GHS8_221_MONOMER
   KEGG R08166

5. 2-succinyl-5-enolpyruvyl-6-hydroxy-3-cyclohexene-1-carboxylate synthase (MNXR57284_i), EC 2.2.1.9
   H(+) + 2-oxoglutarate + isochorismate(2-) <=> CO(2) + 2-succinyl-5-enolpyruvyl-6-hydroxy-3-cyclohexene-1-carboxylate  (intracellular)
   Genes: Cagg_0220 or MetaCyc_GHS8_221_MONOMER
   KEGG R08165

6. 4-Hydroxyphenylpyruvate:oxygen oxidoreductase (hydroxylating,decarboxylating) (MNXR120_i), EC 1.13.11.27
   CO(2) + homogentisate <=> 3-(4-hydroxyphenyl)pyruvate + dioxygen  (intracellular)
   Genes: Cagg_2744 or MetaCyc_GHS8_2781_MONOMER
   KEGG R02521

7. L-tyrosine:2-oxoglutarate aminotransferase (MNXR32524_i), EC 2.6.1.1, 2.6.1.5, 2.6.1.57, 2.6.1.9
   2-oxoglutarate + L-tyrosine zwitterion <=> 3-(4-hydroxyphenyl)pyruvate + L-glutamate  (intracellular)
   Genes: Cagg_3038 or Cagg_1679 or Cagg_2587
   KEGG R00734

8. 2-polyprenylphenol,NADPH:oxygen oxidoreductase (6-hydroxylating) (MNXR18370_i)
   H2O + NADP(+) + 2-Polyprenyl-6-hydroxyphenol <=> H(+) + dioxygen + 2-Polyprenylphenol + NADPH  (intracellular)
   Genes: Cagg_3377
   KEGG R08768

9. R04987 (MNXR15867_i), EC 1.14.13.-
   3-(all-trans-octaprenyl)benzene-1,2-diol + H2O + NADP(+) <=> H(+) + 2-octaprenylphenol + dioxygen + NADPH  (intracellular)
   Genes: Cagg_3377
   KEGG R04987

10. all-trans-polyprenyl diphosphate:1,4-dihydroxy-2-naphthoate polyprenyltransferase (MNXR59899_i), EC 2.5.1.74
   1,4-dihydroxy-2-naphthoate + all-trans-Octaprenyl diphosphate <=> diphosphate(3-) + CO(2) + 2-Demethylmenaquinone  (intracellular)
   Genes: Cagg_0387 or Cagg_1161
   KEGG R05617

11. S-adenosyl-L-methione:demethylmenaquinone methyltransferase (MNXR59755_i), EC 2.1.1.163
   H(+) + S-adenosyl-L-homocysteine + Menaquinone <=> S-adenosyl-L-methionine + 2-Demethylmenaquinone  (intracellular)
   Genes: Cagg_0166
   KEGG R04993

12. R06859 (MNXR60302_i), EC 2.1.1.163
   H(+) + Phylloquinone + S-adenosyl-L-homocysteine <=> S-adenosyl-L-methionine + demethylphylloquinone  (intracellular)
   Genes: Cagg_0166
   KEGG R06859

13. R06858 (MNXR60301_i), EC 2.5.1.-
   1,4-dihydroxy-2-naphthoate + Phytyl diphosphate <=> diphosphate(3-) + CO(2) + demethylphylloquinone  (intracellular)
   Genes: Cagg_0387 or Cagg_1161
   KEGG R06858

14. phytyl-diphosphate:homogentisate phytyltransferase (decarboxylating) (MNXR60424_i), EC 2.5.1.-
   H(+) + homogentisate + Phytyl diphosphate <=> H(+) + diphosphate(3-) + CO(2) + 2-methyl-6-phytyl-1,4-benzoquinol  (intracellular)
   Genes: Cagg_0386
   KEGG R07500

15. Polyisopentenylpyrolinate:4-hydroxybenzoate nonaprenyltransferase (MNXR59756_i), EC 2.5.1.-, 2.5.1.39
   H(+) + diphosphate(3-) + 4-Hydroxy-3-polyprenylbenzoate <=> 4-hydroxybenzoate + all-trans-Polyprenyl diphosphate  (intracellular)
   Genes: Cagg_2658
   KEGG R05000

16. all-trans-octaprenyl-diphosphate:4-hydroxybenzoate 3-octaprenyltransferase (MNXR55621_i), EC 2.5.1.-, 2.5.1.39
   4-hydroxybenzoate + all-trans-Octaprenyl diphosphate <=> diphosphate(3-) + 4-hydroxy-3-octaprenylbenzoate  (intracellular)
   Genes: Cagg_2658 or MetaCyc_GHS8_389_MONOMER or MetaCyc_GHS8_2695_MONOMER or MetaCyc_GHS8_3261_MONOMER
   KEGG R05615

17. R08774 (MNXR60917_i), EC 2.1.1.201
   S-adenosyl-L-homocysteine + 2-Polyprenyl-3-methyl-6-methoxy-1,4-benzoquinone <=> S-adenosyl-L-methionine + 2-Polyprenyl-6-methoxy-1,4-benzoquinone  (intracellular)
   Genes: Cagg_0166
   KEGG R08774

18. methyltransferase (MNXR56039_i), EC 2.1.1.163, 2.1.1.201
   H(+) + S-adenosyl-L-homocysteine + 2-Octaprenyl-3-methyl-6-methoxy-1,4-benzoquinone <=> S-adenosyl-L-methionine + 6-methoxy-2-octaprenyl-1,4-benzoquinone  (intracellular)
   Genes: Cagg_0166
   KEGG R04990

19. chorismate hydroxymutase (MNXR3070_i), EC 5.4.4.2, 5.4.99.6
   chorismate(2-) <=> isochorismate(2-)  (intracellular)
   Genes: Cagg_0219 or MetaCyc_GHS8_220_MONOMER
   KEGG R01717

20. 1,4-dihydroxy-2-naphthoyl-CoA hydrolase (MNXR9109_i), EC 3.1.2.28
   H2O + 1,4-dihydroxy-2-naphthoyl-CoA(4-) <=> H(+) + CoA + 1,4-dihydroxy-2-naphthoate  (intracellular)
   KEGG R07262